Glycine and Serine Metabolism in an organism or community that the file does not name
Subsystem of CL_bin_4_pep (JianfengLiu1/Biohydrogen_GEMs_iMeta), a genome-scale metabolic model of an organism or community that the file does not name. It holds 7 reactions and 5 genes.
The model file names no subsystems; reactions are grouped by the subsystem or pathway that their identifiers have in BiGG, VMH, KEGG or MetaCyc, so a group may be only a fragment of its pathway.

- L-Alanine + Glyoxylate ⇌ Glycine + Pyruvate in the cytosol. Alanine glyoxylate aminotransferase  irreversible (EC 2.6.1.44), encoded by CL_bin_4_GM000087.
- L-Serine + 5,6,7,8-Tetrahydrofolate ⇌ Glycine + H2O + 5,10-Methylenetetrahydrofolate in the cytosol. Glycine hydroxymethyltransferase, reversible (EC 2.1.2.1), encoded by CL_bin_4_GM000197.
- Acetyl-CoA + Glycine ⇌ L-2-Amino-3-oxobutanoate + CoA in the cytosol. Glycine C-acetyltransferase (EC 2.3.1.29, 2.3.1.37), encoded by CL_bin_4_GM000377.
- ATP + (R)-Glycerate → D-Glycerate 2-phosphate + ADP + H+ in the cytosol. Glycerate kinase (EC 2.7.1.165, 2.7.1.31), no gene assigned.
- 3-Phospho-D-glycerate + NAD+ → 3-Phosphohydroxypyruvate + H+ + NADH in the cytosol. Phosphoglycerate dehydrogenase (EC 1.1.1.95), encoded by CL_bin_4_GM001341.
- 3-Phosphohydroxypyruvate + L-Glutamate → 2-Oxoglutarate + O-Phospho-L-serine in the cytosol. Phosphoserine transaminase (EC 2.6.1.52), encoded by CL_bin_4_GM000087.
- H2O + O-Phospho-L-serine → Phosphate + L-Serine in the cytosol. Phosphoserine phosphatase (L-serine) (EC 3.1.3.3), encoded by CL_bin_4_GM000020.

Genes: CL_bin_4_GM000087, CL_bin_4_GM000197, CL_bin_4_GM000377, CL_bin_4_GM001341, CL_bin_4_GM000020